Methane metabolism in Bacillus subtilis subsp subtilis str BSP1
Subsystem of AGORA2 Bacillus subtilis subsp subtilis str BSP1, a genome-scale metabolic model of Bacillus subtilis subsp subtilis str BSP1, version 2.01. It holds 4 reactions and 4 genes.

reaction | equation | compartment | EC | gene rule | PMID
D-arabino-3-Hexulose 6-phosphate formaldehyde-lyase | formaldehyde + D-ribulose 5-phosphate(2-) <=> D-arabino-6-Phospho-hex-3-ulose | cytosol | 4.1.2.43 | A7A1_RS18795 | -
6-phospho-3-hexuloisomerase | D-arabino-6-Phospho-hex-3-ulose <=> D-Fructose 6-phosphate | cytosol | 5.3.1.27 | A7A1_RS18800 | -
(2R)-O-phospho-3-sulfolactate sulfo-lyase | (2R)-O-phospho-3-sulfolactic acid <=> H+ + Phosphoenolpyruvate + Sulfite | cytosol | 4.4.1.19 | A7A1_RS14915 | -
S-(hydroxymethyl)glutathione:NADP+ oxidoreductase | S-(hydroxymethyl)glutathione(1-) + NADP+ <=> S-formylglutathionate(1-) + H+ + NADPH | cytosol | 1.1.1.284 | A7A1_RS00460 | -

Genes: A7A1_RS18800, A7A1_RS18795, A7A1_RS14915, A7A1_RS00460